ATP biosynthesis in an organism or community that the file does not name
Subsystem of R_gnavus (DriesClose/Validation-PaRMMoSaHN), a genome-scale metabolic model of an organism or community that the file does not name. It holds 3 reactions and 23 genes.

1. ATP phosphohydrolase (protein-secreting) (rxn00062_c0), EC 7.1.2.2, 3.6.3.14
   H2O + ATP -> Phosphate + H+ + ADP  (cytosol)
   Genes: ((BPNJPA_13675 or BPNJPA_14265 or BPNJPA_14785) and BPNJPA_14775) or BPNJPA_01335 or BPNJPA_03120 or BPNJPA_03180 or BPNJPA_03185 or BPNJPA_04780 or BPNJPA_08015 or BPNJPA_08020 or BPNJPA_08890 or BPNJPA_08895 or BPNJPA_09160 or BPNJPA_10130 or BPNJPA_11895 or BPNJPA_11900 or BPNJPA_12110 or BPNJPA_13490 or BPNJPA_13495 or BPNJPA_14625 or BPNJPA_14630 or BPNJPA_15245

2. F(1)-ATPase (rxn08173_c0), EC 7.1.2.2, 3.6.3.14
   Phosphate [cytosol] + ADP [cytosol] + 4 H+ [extracellular space] -> H2O [cytosol] + 3 H+ [cytosol] + ATP [cytosol]
   Genes: (BPNJPA_13675 or BPNJPA_14265 or BPNJPA_14785) and BPNJPA_14775

3. ATP synthase (three protons for one ATP) (rxn13766_c0), EC 7.1.2.2, 3.6.3.14
   H2O [cytosol] + 2 H+ [cytosol] + ATP [cytosol] -> Phosphate [cytosol] + ADP [cytosol] + 3 H+ [extracellular space]
   Genes: (BPNJPA_13675 or BPNJPA_14265 or BPNJPA_14785) and BPNJPA_14775